One subsystem of KBase model GCF_001953195.1, a genome-scale metabolic model of Acinetobacter soli: 15 reactions and 14 genes.
The model file names no subsystems; reactions are grouped by the subsystem or pathway that their identifiers have in BiGG, VMH, KEGG or MetaCyc, so a group may be only a fragment of its pathway.

- H2O + Nicotinamide ribonucleotide → Phosphate + N-Ribosylnicotinamide in the cytosol. Nicotinamide ribonucleotide phosphohydrolase (EC 3.1.3.5), encoded by BEN76_RS13090. KEGG R02323.
- Phosphate + N-Ribosylnicotinamide ⇌ H+ + Nicotinamide + Ribose 1-phosphate in the cytosol. N-Ribosylnicotinamide:orthophosphate ribosyltransferase (EC 2.4.2.1), encoded by BEN76_RS12760. KEGG R02294.
- H2O + Nicotinamide → NH3 + Niacin in the cytosol. Nicotinamide amidohydrolase (EC 3.5.1.19, 3.5.1.4), encoded by BEN76_RS12790. KEGG R01268.
- Phosphate + Nicotinate D-ribonucleoside ⇌ H+ + Niacin + Ribose 1-phosphate in the cytosol. Nicotinate D-ribonucleoside:orthophosphate ribosyltransferase (EC 2.4.2.1), encoded by BEN76_RS12760. KEGG R02295.
- PPi + Nicotinate ribonucleotide ⇌ PRPP + Niacin in the cytosol. Nicotinate D-ribonucleotide:diphosphate phosphoribosyltransferase (EC 2.4.2.11), encoded by BEN76_RS12580. KEGG R01724.
- H+ + PRPP + Quinolinate → CO2 + PPi + Nicotinate ribonucleotide in the cytosol. Nicotinate-nucleotide:pyrophosphate phosphoribosyltransferase (carboxylating) (EC 2.4.2.19), encoded by BEN76_RS13500. KEGG R03348.
- H2O + Nicotinate ribonucleotide → Phosphate + Nicotinate D-ribonucleoside in the cytosol. Nicotinate D-ribonucleotide phosphohydrolase (EC 3.1.3.5), encoded by BEN76_RS13090. KEGG R03346.
- ATP + Nicotinate ribonucleotide → PPi + Deamido-NAD in the cytosol. ATP:nicotinamide-nucleotide adenylyltransferase (EC 2.7.7.1, 2.7.7.18), no gene assigned. KEGG R03005.
- H2O + ATP + L-Glutamine + Deamido-NAD → NAD + PPi + AMP + L-Glutamate + 2 H+ in the cytosol. Deamido-NAD+:L-glutamine amido-ligase (AMP-forming) (EC 6.3.5.1), encoded by BEN76_RS00620. KEGG R00257.
- ATP + NH3 + Deamido-NAD → NAD + PPi + AMP + 2 H+ in the cytosol. deamido-NAD+:ammonia ligase (AMP-forming) (EC 6.3.1.5, 6.3.5.1), encoded by BEN76_RS00620. KEGG R00189.
- ATP + Nicotinamide ribonucleotide ⇌ NAD + PPi in the cytosol. ATP:nicotinamide-nucleotide adenylyltransferase (EC 2.7.7.1, 2.7.7.18), encoded by BEN76_RS01505. KEGG R00137.
- NAD + NADPH ⇌ NADH + NADP in the cytosol. NADPH:NAD+ oxidoreductase (B-specific) (EC 1.6.1.1, 1.6.1.2, 1.6.1.3), encoded by BEN76_RS03465 or (BEN76_RS10540 and BEN76_RS10545) or BEN76_RS10535. KEGG R00112.
- ATP + NAD ⇌ NADP + ADP + H+ in the cytosol. ATP:NAD+ 2'-phosphotransferase (EC 2.7.1.23), encoded by BEN76_RS03695. KEGG R00104.
- O2 + L-Aspartate → H2O2 + H+ + Iminoaspartate in the cytosol. L-aspartate:oxygen oxidoreductase (EC 1.4.3.16), encoded by BEN76_RS01585. KEGG R00481.
- Glycerone-phosphate + Iminoaspartate → 2 H2O + Phosphate + Quinolinate in the cytosol. glycerone phosphate:iminosuccinate alkyltransferase (cyclizing) (EC 2.5.1.72), encoded by BEN76_RS16165. KEGG R04292.

Genes: BEN76_RS16165, BEN76_RS13090, BEN76_RS00620, BEN76_RS13500, BEN76_RS12790, BEN76_RS12760, BEN76_RS01505, BEN76_RS03465, BEN76_RS10540, BEN76_RS10545, BEN76_RS10535, BEN76_RS12580, BEN76_RS03695, BEN76_RS01585

Subsystem: Nicotinate and nicotinamide metabolism